Cysteine Metabolism in an organism or community that the file does not name
Subsystem of SRR9205688.asm1 (Gibbons-Lab/2021_microbiome_course_data), a genome-scale metabolic model of an organism or community that the file does not name. It holds 15 reactions and 15 genes.
The model file names no subsystems; reactions are grouped by the subsystem or pathway that their identifiers have in BiGG, VMH, KEGG or MetaCyc, so a group may be only a fragment of its pathway.

reaction | equation | compartment | EC | gene rule | PMID
3-sulfino-alanine transaminase (irreversible) | 3-Sulfino-L-alanine + 2-Oxoglutarate + H+ <-> 3-Sulfinopyruvate + L-Glutamate | cytosol | 2.6.1.1 | k141_37_69 or k141_59_24 | -
Adenylyl-sulfate kinase | Adenosine 5'-phosphosulfate + ATP -> ADP + H+ + 3'-Phosphoadenylyl sulfate | cytosol | 2.7.1.25 | - | -
Phosphoadenylyl-sulfate reductase (thioredoxin) | 3'-Phosphoadenylyl sulfate + Reduced thioredoxin -> 2 H+ + Adenosine 3',5'-bisphosphate + Sulfite + Oxidized thioredoxin | cytosol | 1.8.4.8 | k141_24_36 or k141_44_197 or k141_68_14 | -
3',5'-bisphosphate nucleotidase | H2O + Adenosine 3',5'-bisphosphate -> AMP + Phosphate | cytosol | 3.1.3.7, 3.1.3.97 | k141_25_34 | -
Sulfite reductase (NADPH2) | 5 H+ + 3 NADPH + Sulfite -> 3 H2O + Hydrogen sulfide + 3 NADP+ | cytosol | 1.8.1.2 | k141_25_28 | -
Cysteine synthase | O-Acetyl-L-serine + Hydrogen sulfide -> Acetate + L-Cysteine + H+ | cytosol | 2.5.1.47, 2.5.1.65 | k141_24_125 or k141_37_103 | -
Cysteine Desulfhydrase | L-Cysteine + H2O -> Hydrogen sulfide + Ammonium + Pyruvate | cytosol | 4.4.1.1, 4.4.1.28, 4.4.1.8 | k141_23_434 or k141_24_125 or k141_59_24 | -
Cysteine synthase | O-Acetyl-L-serine + Hydrogen sulfide -> Acetate + L-Cysteine + H+ | cytosol | 2.5.1.47, 2.5.1.65 | k141_37_103 | -
Cysteine transaminase | 2-Oxoglutarate + L-Cysteine -> L-Glutamate + Mercaptopyruvate | cytosol | 2.6.1.1, 2.6.1.3 | k141_37_69 or k141_59_24 | -
Alanyl aminopeptidase (cys-gly) | Cys Gly + H2O -> L-Cysteine + Glycine | cytosol | 3.4.11.1, 3.4.11.2, 3.4.11.23, 3.4.13.-, 3.4.13.18 | k141_23_110 or k141_46_199 or k141_66_13 or k141_68_8 | -
ASPA2 | 3-Sulfino-L-alanine + 2-Oxoglutarate + H+ -> 3-Sulfinopyruvate + L-Glutamate | cytosol | - | - | -
Serine O-acetyltransferase | Acetyl-CoA + L-Serine <-> O-Acetyl-L-serine + CoA | cytosol | 2.3.1.30 | k141_44_7 | -
Cysteine synthase  Thiosulfate | O-Acetyl-L-serine + Reduced thioredoxin + Thiosulfate -> Acetate + L-Cysteine + H+ + Sulfite + Oxidized thioredoxin | cytosol | 2.5.1.47, 2.5.1.49, 4.2.99.8 | k141_24_125 or k141_37_103 | -
O-acetyl-L-serine sulfhydrylase | O-Acetyl-L-serine + Thiosulfate -> Acetate + S-Sulfo-L-cysteine | cytosol | 2.5.1.47 | k141_37_103 | -
S-sulfo-L-cysteine sulfite lyase | 2 Reduced glutathione + S-Sulfo-L-cysteine -> L-Cysteine + Oxidized glutathione + H+ + Sulfite | cytosol | - | - | -